Reactions with no subsystem in Ralstonia pseudosolanacearum GMI1000 (part 1 of 4)
Subsystem of Ralstonia solanacearum GMI1000 SEED model (ModelSEED/ProjectNotebooks), a genome-scale metabolic model of Ralstonia pseudosolanacearum GMI1000. It holds 728 reactions and 437 genes.

- H+ [extracellular] + D-Glucarate [extracellular] <-> H+ [cytosol] + D-Glucarate [cytosol]. glucarate transport in via proton symport (EC 2.A.3.1.-), encoded by peg.4268.
- D-Glucarate -> H2O + 2-Dehydro-3-deoxy-D-glucarate in the cytosol. D-glucarate hydro-lyase (EC 4.2.1.40), encoded by (peg.1079) or (peg.4269).
- H2O + 2-Acyl-sn-glycero-3-phosphoglycerol octadec-11-enoyl <-> H+ + Glycerophosphoglycerol + octadecenoate in the cytosol. Lysophospholipase L2 (2-acylglycerophosphoglycerol, n-C18:1) (EC 3.1.1.5), encoded by peg.3344.
- H2O + 2-Acyl-sn-glycero-3-phosphoglycerol octadecanoyl <-> H+ + Glycerophosphoglycerol + ocdca_C18H35O2 in the cytosol. Lysophospholipase L2 (2-acylglycerophosphoglycerol, n-C18:0) (EC 3.1.1.5), encoded by peg.3344.
- H2O + 1-Acyl-sn-glycero-3-phosphoglycerol dodecanoyl <-> H+ + ddca + Glycerophosphoglycerol in the cytosol. Lysophospholipase L1 (2-acylglycerophosphoglycerol, n-C12:0) (periplasm) (EC 3.1.1.5), encoded by peg.3344.
- H2O + 1-Acyl-sn-glycero-3-phosphoethanolamine dodecanoyl <-> H+ + Glycerophosphoethanolamine + ddca in the cytosol. Lysophospholipase L1 (2-acylglycerophosphoethanolamine, n-C12:0) (periplasm) (EC 3.1.1.5), encoded by peg.3344.
- H2O + 2-Acyl-sn-glycero-3-phosphoethanolamine hexadec-9-enoyl <-> H+ + Glycerophosphoethanolamine + hexadecenoate in the cytosol. Lysophospholipase L2 (2-acylglycerophosphoethanolamine, n-C16:1) (EC 3.1.1.5), encoded by peg.3344.
- H2O + 1-Acyl-sn-glycero-3-phosphoethanolamine hexadec-9-enoyl <-> H+ + Glycerophosphoethanolamine + hexadecenoate in the cytosol. Lysophospholipase L1 (2-acylglycerophosphoethanolamine, n-C16:1) (periplasm) (EC 3.1.1.5), encoded by peg.3344.
- H2O + L-2-Lysophosphatidylethanolamine <-> H+ + Glycerophosphoethanolamine + octadecenoate in the cytosol. Lysophospholipase L1 (2-acylglycerophosphoethanolamine, n-C18:1) (periplasm) (EC 3.1.1.5), encoded by peg.3344.
- H2O + 2-Acyl-sn-glycero-3-phosphoethanolamine octadec-11-enoyl <-> H+ + Glycerophosphoethanolamine + octadecenoate in the cytosol. Lysophospholipase L2 (2-acylglycerophosphoethanolamine, n-C18:1) (EC 3.1.1.5), encoded by peg.3344.
- H2O + 1-Acyl-sn-glycero-3-phosphoethanolamine tetradec-7-enoyl <-> H+ + Glycerophosphoethanolamine + tetradecenoate in the cytosol. Lysophospholipase L1 (2-acylglycerophosphoethanolamine, n-C14:1) (periplasm) (EC 3.1.1.5), encoded by peg.3344.
- H2O + 2-Acyl-sn-glycero-3-phosphoethanolamine tetradec-7-enoyl <-> H+ + Glycerophosphoethanolamine + tetradecenoate in the cytosol. Lysophospholipase L2 (2-acylglycerophosphoethanolamine, n-C14:1) (EC 3.1.1.5), encoded by peg.3344.
- H2O + 2-Acyl-sn-glycero-3-phosphoethanolamine (n-C18:0) <-> H+ + Glycerophosphoethanolamine + ocdca_C18H35O2 in the cytosol. Lysophospholipase L2 (2-acylglycerophosphoethanolamine, n-C18:0) (EC 3.1.1.5), encoded by peg.3344.
- H2O + 1-Acyl-sn-glycero-3-phosphoethanolamine hexadecanoyl <-> H+ + Palmitate + Glycerophosphoethanolamine in the cytosol. Lysophospholipase L1 (2-acylglycerophosphoethanolamine, n-C16:0) (periplasm) (EC 3.1.1.5), encoded by peg.3344.
- H2O + 1-Acyl-sn-glycero-3-phosphoglycerol hexadecanoyl <-> H+ + Palmitate + Glycerophosphoglycerol in the cytosol. Lysophospholipase L1 (2-acylglycerophosphoglycerol, n-C16:0) (periplasm) (EC 3.1.1.5), encoded by peg.3344.
- H2O + 2-hexadecanoyl-sn-glycerol 3-phosphate <-> H+ + Glycerol-3-phosphate + Palmitate in the cytosol. Lysophospholipase L2 (2-acylglycerophosphotidate, n-C16:0) (EC 3.1.1.5), encoded by peg.3344.
- H2O + 1-hexadec-9-enoyl-sn-glycerol 3-phosphate <-> H+ + Glycerol-3-phosphate + hexadecenoate in the cytosol. Lysophospholipase L1 (2-acylglycerophosphotidate, n-C16:1) (periplasm) (EC 3.1.1.5), encoded by peg.3344.
- H2O + 2-octadec-11-enoyl-sn-glycerol 3-phosphate <-> H+ + Glycerol-3-phosphate + octadecenoate in the cytosol. Lysophospholipase L2 (2-acylglycerophosphotidate, n-C18:1) (EC 3.1.1.5), encoded by peg.3344.
- Glycerol-3-phosphate + CDP-1,2-dioctadecanoylglycerol <-> CMP + Phosphatidylglycerophosphate dioctadecanoyl in the cytosol. Phosphatidylglycerol synthase (n-C18:0) (EC 2.7.8.5), encoded by peg.1072.
- H2O + Phosphatidylglycerophosphate dioctadecanoyl -> Phosphate + H+ + Phosphatidylglycerol dioctadecanoyl in the cytosol. phosphatidylglycerol phosphate phosphatase (n-C18:0) (EC 3.1.3.27), encoded by peg.2769.
- 2 Phosphatidylglycerol dioctadecanoyl <-> Glycerol + Stearoylcardiolipin (B. subtilis) in the cytosol. stearoyl-cardiolipin synthase, encoded by (peg.4651) or (peg.470).
- 2 Diisohexadecanoylphosphatidylglycerol <-> Glycerol + Isohexadecanoylcardiolipin (B. subtilis) in the cytosol. isohexadecanoyl-cardiolipin synthase, encoded by (peg.4651) or (peg.470).
- 2 Diisopentadecanoylphosphatidylglycerol <-> Glycerol + Isopentadecanoylcardiolipin (B. subtilis) in the cytosol. isopentadecanoyl-cardiolipin synthase, encoded by (peg.4651) or (peg.470).
- 2 Diisotetradecanoylphosphatidylglycerol <-> Glycerol + Isotetradecanoylcardiolipin (B. subtilis) in the cytosol. isotetradecanoyl-cardiolipin synthase, encoded by (peg.4651) or (peg.470).
- 2 Phosphatidylglycerol dihexadecanoyl <-> Glycerol + Palmitoylcardiolipin (B. subtilis) in the cytosol. palmitoyl-cardiolipin synthase, encoded by (peg.4651) or (peg.470).
- 2 Diisoheptadecanoylphosphatidylglycerol <-> Glycerol + Isoheptadecanoylcardiolipin (B. subtilis) in the cytosol. isoheptadecanoyl-cardiolipin synthase, encoded by (peg.4651) or (peg.470).
- H2O + Glycerophosphoglycerol <-> Glycerol-3-phosphate + Glycerol in the cytosol. Glycerophosphodiester phosphodiesterase (Glycerophosphoglycerol) (EC 3.1.4.46), encoded by (peg.1268) or (peg.502).
- H2O + 1-octadecanoyl-sn-glycerol 3-phosphate <-> H+ + Glycerol-3-phosphate + ocdca_C18H35O2 in the cytosol. Lysophospholipase L1 (2-acylglycerophosphotidate, n-C18:0) (periplasm) (EC 3.1.1.5), encoded by peg.3344.
- Glycerol-3-phosphate + Myristoyl-ACP -> ACP + 1-tetradecanoyl-sn-glycerol 3-phosphate in the cytosol. glycerol-3-phosphate acyltransferase (C14:0) (EC 2.3.1.15), encoded by peg.1049 and peg.2546.
- Isobutyryl-CoA + ACP <-> CoA + isobutyryl-ACP in the cytosol. 2-methylpropionyl-CoA:[acyl-carrier-protein] transferase (EC 2.3.1.0), encoded by peg.1051.
- H+ + Malonyl-acyl-carrierprotein- + isobutyryl-ACP -> CO2 + ACP + 4-methyl-3-oxo-pentanoyl-ACP in the cytosol. 2-methylpropionyl-ACP:malonyl-[acyl-carrier-protein] C-acyltransferase (decarboxylating) (EC 2.3.1.0), encoded by peg.1050 and peg.1054.
- Isovaleryl-CoA + ACP <-> CoA + isovaleryl-ACP in the cytosol. 3-methylbutanoyl-CoA:[acyl-carrier-protein] transferase (EC 2.3.1.0), encoded by peg.1051.
- H+ + Malonyl-acyl-carrierprotein- + isovaleryl-ACP -> CO2 + ACP + 5-methyl-3-oxo-hexanoyl-ACP in the cytosol. 3-methylbutanoyl-ACP:malonyl-[acyl-carrier-protein] C-acyltransferase (decarboxylating) (EC 2.3.1.0), encoded by peg.1050 and peg.1054.
- CoA + 14-methyl-pentadecanoyl-ACP <-> fa6coa + ACP in the cytosol. 14-methyl-pentadecanoyl-ACP:[acyl-carrier-protein] transferase (EC 2.3.1.0), encoded by peg.1051.
- fa6coa + 1-isohexadecanoyl-sn-glycerol 3-phosphate -> CoA + 1,2-diisohexadecanoyl-sn-glycerol 3-phosphate in the cytosol. isohexadecanoyl-1-acylglycerol-3-phosphate O-acyltransferase (EC 2.3.1.51), encoded by peg.680.
- CTP + 1,2-diisohexadecanoyl-sn-glycerol 3-phosphate <-> PPi + CDP-1,2-diisohexadecanoylglycerol in the cytosol. isohexadecanoyl-phosphatidate cytidylyltransferase (EC 2.7.7.41), encoded by peg.1409.
- Glycerol-3-phosphate + CDP-1,2-diisohexadecanoylglycerol <-> CMP + Diisohexadecanoylphosphatidylglycerophosphate in the cytosol. isohexadecanoyl-CDPdiacylglycerol:sn-glycerol-3-phosphate 3-phosphatidyltransferase (EC 2.7.8.5), encoded by peg.1072.
- H2O + Diisohexadecanoylphosphatidylglycerophosphate -> Phosphate + H+ + Diisohexadecanoylphosphatidylglycerol in the cytosol. isohexadecanoyl-Phosphatidylglycerophosphate phosphohydrolase (EC 3.1.3.27), encoded by peg.2769.
- L-Serine + CDP-1,2-diisohexadecanoylglycerol -> CMP + H+ + Diisohexadecanoylphosphatidylserine in the cytosol. isohexadecanoyl-CDPdiacylglycerol-serine O-phosphatidyltransferase (EC 2.7.8.8), encoded by peg.2073.
- 2 H+ + Diisohexadecanoylphosphatidylserine <-> CO2 + Diisohexadecanoylphosphatidylethanolamine in the cytosol. isohexadecanoyl-phosphatidylserine decarboxylase (EC 4.1.1.65), encoded by peg.2074.
- ATP + 1,2-Diisohexadecanoyl-sn-glycerol <-> ADP + 1,2-diisohexadecanoyl-sn-glycerol 3-phosphate in the cytosol. isohexadecanoyl-Diacylglycerol kinase (EC 2.7.1.107), encoded by peg.2085.
- Glycerol-3-phosphate + fa6coa -> CoA + 1-isohexadecanoyl-sn-glycerol 3-phosphate in the cytosol. isohexadecanoyl-glycerol-3-phosphate O-acyltransferase (EC 2.3.1.15), encoded by peg.1049 and peg.2546.
- CoA + 12-methyl-tridecanoyl-ACP <-> fa1coa + ACP in the cytosol. 12-methyl-tridecanoyl-ACP:[acyl-carrier-protein] transferase (EC 2.3.1.0), encoded by peg.1051.
- Glycerol-3-phosphate + fa1coa -> CoA + 1-isotetradecanoyl-sn-glycerol 3-phosphate in the cytosol. isotetradecanoyl-glycerol-3-phosphate O-acyltransferase (EC 2.3.1.15), encoded by peg.1049 and peg.2546.
- fa1coa + 1-isotetradecanoyl-sn-glycerol 3-phosphate -> CoA + 1,2-diisotetradecanoyl-sn-glycerol 3-phosphate in the cytosol. isotetradecanoyl-1-acylglycerol-3-phosphate O-acyltransferase (EC 2.3.1.51), encoded by peg.680.
- ATP + 1,2-Diisotetradecanoyl-sn-glycerol <-> ADP + 1,2-diisotetradecanoyl-sn-glycerol 3-phosphate in the cytosol. isotetradecanoyl-Diacylglycerol kinase (EC 2.7.1.107), encoded by peg.2085.
- CTP + 1,2-diisotetradecanoyl-sn-glycerol 3-phosphate <-> PPi + CDP-1,2-diisotetradecanoylglycerol in the cytosol. isotetradecanoyl-phosphatidate cytidylyltransferase (EC 2.7.7.41), encoded by peg.1409.
- Glycerol-3-phosphate + CDP-1,2-diisotetradecanoylglycerol <-> CMP + Diisotetradecanoylphosphatidylglycerophosphate in the cytosol. isotetradecanoyl-CDPdiacylglycerol:sn-glycerol-3-phosphate 3-phosphatidyltransferase (EC 2.7.8.5), encoded by peg.1072.
- H2O + Diisotetradecanoylphosphatidylglycerophosphate -> Phosphate + H+ + Diisotetradecanoylphosphatidylglycerol in the cytosol. isotetradecanoyl-Phosphatidylglycerophosphate phosphohydrolase (EC 3.1.3.27), encoded by peg.2769.
- L-Serine + CDP-1,2-diisotetradecanoylglycerol -> CMP + H+ + Diisotetradecanoylphosphatidylserine in the cytosol. isotetradecanoyl-CDPdiacylglycerol-serine O-phosphatidyltransferase (EC 2.7.8.8), encoded by peg.2073.
- 2 H+ + Diisotetradecanoylphosphatidylserine <-> CO2 + Diisotetradecanoylphosphatidylethanolamine in the cytosol. isotetradecanoyl-phosphatidylserine decarboxylase (EC 4.1.1.65), encoded by peg.2074.
- CoA + hexadecanoyl-acp <-> Palmitoyl-CoA + ACP in the cytosol. hexadecanoyl-ACP:[acyl-carrier-protein] transferase (EC 2.3.1.2), encoded by peg.1051.
- Glycerol-3-phosphate + Palmitoyl-CoA -> CoA + 1-hexadecanoyl-sn-glycerol 3-phosphate in the cytosol. palmitoyl-glycerol-3-phosphate O-acyltransferase (EC 2.3.1.15), encoded by peg.1049 and peg.2546.
- H2O + 1-hexadecanoyl-sn-glycerol 3-phosphate <-> H+ + Glycerol-3-phosphate + Palmitate in the cytosol. Lysophospholipase L1 (2-acylglycerophosphotidate, n-C16:0) (periplasm) (EC 3.1.1.5), encoded by peg.3344.
- H2O + 2-tetradecanoyl-sn-glycerol 3-phosphate <-> H+ + Glycerol-3-phosphate + Myristic acid in the cytosol. Lysophospholipase L2 (2-acylglycerophosphotidate, n-C14:0) (EC 3.1.1.5), encoded by peg.3344.
- Glycerol-3-phosphate + CDP-1,2-diisoheptadecanoylglycerol <-> CMP + Diisoheptadecanoylphosphatidylglycerophosphate in the cytosol. isoheptadecanoyl-CDPdiacylglycerol:sn-glycerol-3-phosphate 3-phosphatidyltransferase (EC 2.7.8.5), encoded by peg.1072.
- H2O + Diisoheptadecanoylphosphatidylglycerophosphate -> Phosphate + H+ + Diisoheptadecanoylphosphatidylglycerol in the cytosol. isoheptadecanoyl-Phosphatidylglycerophosphate phosphohydrolase (EC 3.1.3.27), encoded by peg.2769.
- 40 H2O + 40 ATP + 3.5966e-06 NAD + 3.21316e-06 NADP + 3.11643e-06 CoA + 1.35281e-05 PPi + 3.04081e-06 FAD + 9.67867e-06 Pyridoxal phosphate + 5.9673e-06 S-Adenosyl-L-methionine + 6.88137e-06 AMP + 4.329e-05 Mn2+ + 5.39898e-06 GDP + 3.663e-05 Zn2+ + 4.57875e-06 GTP + 7.39426e-06 CMP + 2.48016e-05 Sulfate + 4.96032e-06 CTP + 5.62873e-06 TPP + 3.77929e-05 Cu2+ + 5.95238e-05 Ca2+ + 5.37461e-06 Tetrahydrofolate + 5.93754e-06 CDP + 6.80272e-05 Cl- + 6.57722e-06 GMP + 4.03551e-05 Co2+ + 1.50789e-06 Calomide + 5.0551e-06 10-Formyltetrahydrofolate + 6.10501e-05 K+ + 6.33232e-06 Riboflavin + 9.92063e-05 Mg + 1.60875e-05 Spermidine + 5.20996e-06 5-Methyltetrahydrofolate + 6.76407e-05 Bactoprenyl diphosphate + 4.2517e-05 Fe2+ + 4.2517e-05 fe3 + 0.025 DNA + 0.05 mRNA + 0.5 Protein + 6.66933e-06 ACP + 3.39167e-06 2-Demethylmenaquinone 8 + 1.49844e-05 core oligosaccharide lipid A + 3.32535e-06 Menaquinone 8 + 1.11557e-05 phosphatidylethanolamine dioctadecanoyl + 1.0725e-05 Phosphatidylglycerol dioctadecanoyl + 3.27955e-06 Ubiquinone-8 + 3.15338e-05 Peptidoglycan polymer (n subunits) + 1.15902e-05 Diisoheptadecanoylphosphatidylethanolamine + 1.15902e-05 Dianteisoheptadecanoylphosphatidylethanolamine + 1.11259e-05 Diisoheptadecanoylphosphatidylglycerol + 1.11259e-05 Dianteisoheptadecanoylphosphatidylglycerol + 5.69995e-06 Stearoylcardiolipin (B. subtilis) + 5.92698e-06 Isoheptadecanoylcardiolipin (B. subtilis) + 5.92698e-06 Anteisoheptadecanoylcardiolipin (B. subtilis) -> 40 ADP + 40 Phosphate + 40 H+ + 1.50789e-06 Dimethylbenzimidazole + 1.50789e-06 Cobinamide + Biomass + 6.66933e-06 apo-ACP + 3.15338e-05 Peptidoglycan polymer (n-1 subunits) in the cytosol. Biomass, encoded by BOF.
- H2O + ACP <-> Phosphopantetheine + apo-ACP in the cytosol. [Acyl-carrier-protein] 4'-pantetheine-phosphohydrolase (EC 3.1.4.14), encoded by GAP FILLING.
- Undecaprenyl-diphospho-N-acetylmuramoyl--N-acetylglucosamine-L-ala-D-glu-meso-2-6-diaminopimeloyl-D-ala-D-ala + Peptidoglycan polymer (n-1 subunits) <-> Bactoprenyl diphosphate + Peptidoglycan polymer (n subunits) in the cytosol. Peptidoglycan subunit synthesis, encoded by peg.2976.
- Glycerol-3-phosphate + fa3coa -> CoA + 1-isopentadecanoyl-sn-glycerol 3-phosphate in the cytosol. isopentadecanoyl-glycerol-3-phosphate O-acyltransferase (EC 2.3.1.15), encoded by peg.1049 and peg.2546.
- fa3coa + 1-isopentadecanoyl-sn-glycerol 3-phosphate -> CoA + 1,2-diisopentadecanoyl-sn-glycerol 3-phosphate in the cytosol. isopentadecanoyl-1-acylglycerol-3-phosphate O-acyltransferase (EC 2.3.1.51), encoded by peg.680.
- CTP + 1,2-diisopentadecanoyl-sn-glycerol 3-phosphate <-> PPi + CDP-1,2-diisopentadecanoylglycerol in the cytosol. isopentadecanoyl-phosphatidate cytidylyltransferase (EC 2.7.7.41), encoded by peg.1409.
- Glycerol-3-phosphate + CDP-1,2-diisopentadecanoylglycerol <-> CMP + Diisopentadecanoylphosphatidylglycerophosphate in the cytosol. isopentadecanoyl-CDPdiacylglycerol:sn-glycerol-3-phosphate 3-phosphatidyltransferase (EC 2.7.8.5), encoded by peg.1072.
- H2O + Diisopentadecanoylphosphatidylglycerophosphate -> Phosphate + H+ + Diisopentadecanoylphosphatidylglycerol in the cytosol. isopentadecanoyl-Phosphatidylglycerophosphate phosphohydrolase (EC 3.1.3.27), encoded by peg.2769.
- L-Serine + CDP-1,2-diisopentadecanoylglycerol -> CMP + H+ + Diisopentadecanoylphosphatidylserine in the cytosol. isopentadecanoyl-CDPdiacylglycerol-serine O-phosphatidyltransferase (EC 2.7.8.8), encoded by peg.2073.
- 2 H+ + Diisopentadecanoylphosphatidylserine <-> CO2 + Diisopentadecanoylphosphatidylethanolamine in the cytosol. isopentadecanoyl-phosphatidylserine decarboxylase (EC 4.1.1.65), encoded by peg.2074.
- ATP + 1,2-Diisopentadecanoyl-sn-glycerol <-> ADP + 1,2-diisopentadecanoyl-sn-glycerol 3-phosphate in the cytosol. isopentadecanoyl-Diacylglycerol kinase (EC 2.7.1.107), encoded by peg.2085.
- Glycerol-3-phosphate + Ubiquinone-8 -> Glycerone-phosphate + Ubiquinol-8 in the cytosol. glycerol-3-phosphate dehydrogenase (ubiquinone-8) (EC 1.1.99.5), encoded by peg.3045.
- D-fructose-1-phosphate <-> Glycerone-phosphate + D-Glyceraldehyde in the cytosol. D-Fructose 1-phosphate D-glyceraldehyde-3-phosphate-lyase (EC 4.1.2.13), encoded by peg.573.
- H2O + Glycerone-phosphate -> Phosphate + H+ + Glycerone in the cytosol. Glycerone phosphate phosphohydrolase (alkaline optimum) (EC 3.1.3.1), encoded by peg.97 and peg.98.
- Glycerol-3-phosphate + CDP-1,2-didodecanoylglycerol <-> CMP + Phosphatidylglycerophosphate didodecanoyl in the cytosol. Phosphatidylglycerol synthase (n-C12:0) (EC 2.7.8.5), encoded by peg.1072.
- H2O + Phosphatidylglycerophosphate didodecanoyl -> Phosphate + H+ + Phosphatidylglycerol didodecanoyl in the cytosol. phosphatidylglycerol phosphate phosphatase (n-C14:0) (EC 3.1.3.27), encoded by peg.2769.
- Glycerol-3-phosphate + fa12coa -> CoA + 1-anteisoheptadecanoyl-sn-glycerol 3-phosphate in the cytosol. anteisoheptadecanoyl-glycerol-3-phosphate O-acyltransferase (EC 2.3.1.15), encoded by peg.1049 and peg.2546.
- fa12coa + 1-anteisoheptadecanoyl-sn-glycerol 3-phosphate -> CoA + 1,2-dianteisoheptadecanoyl-sn-glycerol 3-phosphate in the cytosol. anteisoheptadecanoyl-1-acylglycerol-3-phosphate O-acyltransferase (EC 2.3.1.51), encoded by peg.680.
- CTP + 1,2-dianteisoheptadecanoyl-sn-glycerol 3-phosphate <-> PPi + CDP-1,2-dianteisoheptadecanoylglycerol in the cytosol. anteisoheptadecanoyl-phosphatidate cytidylyltransferase (EC 2.7.7.41), encoded by peg.1409.
- L-Serine + CDP-1,2-dianteisoheptadecanoylglycerol -> CMP + H+ + Dianteisoheptadecanoylphosphatidylserine in the cytosol. anteisoheptadecanoyl-CDPdiacylglycerol-serine O-phosphatidyltransferase (EC 2.7.8.8), encoded by peg.2073.
- 2 H+ + Dianteisoheptadecanoylphosphatidylserine <-> CO2 + Dianteisoheptadecanoylphosphatidylethanolamine in the cytosol. anteisoheptadecanoyl-phosphatidylserine decarboxylase (EC 4.1.1.65), encoded by peg.2074.
- Glycerol-3-phosphate + CDP-1,2-dianteisoheptadecanoylglycerol <-> CMP + Dianteisoheptadecanoylphosphatidylglycerophosphate in the cytosol. anteisoheptadecanoyl-CDPdiacylglycerol:sn-glycerol-3-phosphate 3-phosphatidyltransferase (EC 2.7.8.5), encoded by peg.1072.
- H2O + Dianteisoheptadecanoylphosphatidylglycerophosphate -> Phosphate + H+ + Dianteisoheptadecanoylphosphatidylglycerol in the cytosol. anteisoheptadecanoyl-Phosphatidylglycerophosphate phosphohydrolase (EC 3.1.3.27), encoded by peg.2769.
- 2 Dianteisoheptadecanoylphosphatidylglycerol <-> Glycerol + Anteisoheptadecanoylcardiolipin (B. subtilis) in the cytosol. anteisoheptadecanoyl-cardiolipin synthase, encoded by (peg.4651) or (peg.470).
- 2 Dianteisopentadecanoylphosphatidylglycerol <-> Glycerol + Anteisopentadecanoylcardiolipin (B. subtilis) in the cytosol. anteisopentadecanoyl-cardiolipin synthase, encoded by (peg.4651) or (peg.470).
- 2 Phosphatidylglycerol ditetradecanoyl <-> Glycerol + Myristoylcardiolipin (B. subtilis) in the cytosol. myristoyl-cardiolipin synthase, encoded by (peg.4651) or (peg.470).
- ATP + 1,2-Dianteisoheptadecanoyl-sn-glycerol <-> ADP + 1,2-dianteisoheptadecanoyl-sn-glycerol 3-phosphate in the cytosol. anteisoheptadecanoyl-Diacylglycerol kinase (EC 2.7.1.107), encoded by peg.2085.
- H2O + 1-dodecanoyl-sn-glycerol 3-phosphate <-> H+ + Glycerol-3-phosphate + ddca in the cytosol. Lysophospholipase L1 (2-acylglycerophosphotidate, n-C12:0) (periplasm) (EC 3.1.1.5), encoded by peg.3344.
- H2O + 2-octadecanoyl-sn-glycerol 3-phosphate <-> H+ + Glycerol-3-phosphate + ocdca in the cytosol. Lysophospholipase L2 (2-acylglycerophosphotidate, n-C18:0) (EC 3.1.1.5), encoded by peg.3344.
- Glycerol-3-phosphate + Myristoyl-CoA -> CoA + 1-tetradecanoyl-sn-glycerol 3-phosphate in the cytosol. myristoyl-glycerol-3-phosphate O-acyltransferase (EC 2.3.1.15), encoded by peg.1049 and peg.2546.
- Myristoyl-CoA + 1-tetradecanoyl-sn-glycerol 3-phosphate -> CoA + 1,2-ditetradecanoyl-sn-glycerol 3-phosphate in the cytosol. myristoyl-1-acylglycerol-3-phosphate O-acyltransferase (EC 2.3.1.51), encoded by peg.680.
- CTP + 1,2-ditetradecanoyl-sn-glycerol 3-phosphate <-> PPi + CDP-1,2-ditetradecanoylglycerol in the cytosol. CDP-diacylglycerol synthetase (n-C14:0) (EC 2.7.7.41), encoded by peg.1409.
- L-Serine + CDP-1,2-ditetradecanoylglycerol -> CMP + H+ + phosphatidylserine ditetradecanoyl in the cytosol. Phosphatidylserine syntase (n-C14:0) (EC 2.7.8.8), encoded by peg.2073.
- 2 H+ + phosphatidylserine ditetradecanoyl <-> CO2 + phosphatidylethanolamine ditetradecanoyl in the cytosol. Phosphatidylserine decarboxylase (n-C14:0) (EC 4.1.1.65), encoded by peg.2074.
- Glycerol-3-phosphate + CDP-1,2-ditetradecanoylglycerol <-> CMP + Phosphatidylglycerophosphate ditetradecanoyl in the cytosol. Phosphatidylglycerol synthase (n-C14:0) (EC 2.7.8.5), encoded by peg.1072.
- H2O + Phosphatidylglycerophosphate ditetradecanoyl -> Phosphate + H+ + Phosphatidylglycerol ditetradecanoyl in the cytosol. phosphatidylglycerol phosphate phosphatase (n-C14:0) (EC 3.1.3.27), encoded by peg.2769.
- ATP + 1,2-Diacyl-sn-glycerol ditetradecanoyl <-> ADP + 1,2-ditetradecanoyl-sn-glycerol 3-phosphate in the cytosol. diacylglycerol kinase (n-C14:0) (EC 2.7.1.107), encoded by peg.2085.
- H2O + 1-tetradecanoyl-sn-glycerol 3-phosphate <-> H+ + Glycerol-3-phosphate + Myristic acid in the cytosol. Lysophospholipase L1 (2-acylglycerophosphotidate, n-C14:0) (periplasm) (EC 3.1.1.5), encoded by peg.3344.
- Glycerol-3-phosphate + Palmitoyl-ACP -> ACP + 1-hexadecanoyl-sn-glycerol 3-phosphate in the cytosol. glycerol-3-phosphate acyltransferase (C16:0) (EC 2.3.1.15), encoded by peg.1049 and peg.2546.
- CoA + 13-methyl-tetra-decanoyl-ACP <-> fa3coa + ACP in the cytosol. 13-methyl-tetra-decanoyl-ACP:[acyl-carrier-protein] transferase (EC 2.3.1.0), encoded by peg.1051.
- CoA + 12-methyl-tetra-decanoyl-ACP <-> fa4coa + ACP in the cytosol. 12-methyl-tetra-decanoyl-ACP:[acyl-carrier-protein] transferase (EC 2.3.1.0), encoded by peg.1051.
- Glycerol-3-phosphate + fa4coa -> CoA + 1-anteisopentadecanoyl-sn-glycerol 3-phosphate in the cytosol. anteisopentadecanoyl-glycerol-3-phosphate O-acyltransferase (EC 2.3.1.15), encoded by peg.1049 and peg.2546.
- fa4coa + 1-anteisopentadecanoyl-sn-glycerol 3-phosphate -> CoA + 1,2-dianteisopentadecanoyl-sn-glycerol 3-phosphate in the cytosol. anteisopentadecanoyl-1-acylglycerol-3-phosphate O-acyltransferase (EC 2.3.1.51), encoded by peg.680.
- ATP + 1,2-Dianteisopentadecanoyl-sn-glycerol <-> ADP + 1,2-dianteisopentadecanoyl-sn-glycerol 3-phosphate in the cytosol. anteisopentadecanoyl-Diacylglycerol kinase (EC 2.7.1.107), encoded by peg.2085.
- CTP + 1,2-dianteisopentadecanoyl-sn-glycerol 3-phosphate <-> PPi + CDP-1,2-dianteisopentadecanoylglycerol in the cytosol. anteisopentadecanoyl-phosphatidate cytidylyltransferase (EC 2.7.7.41), encoded by peg.1409.
- L-Serine + CDP-1,2-dianteisopentadecanoylglycerol -> CMP + H+ + Dianteisopentadecanoylphosphatidylserine in the cytosol. anteisopentadecanoyl-CDPdiacylglycerol-serine O-phosphatidyltransferase (EC 2.7.8.8), encoded by peg.2073.
- 2 H+ + Dianteisopentadecanoylphosphatidylserine <-> CO2 + Dianteisopentadecanoylphosphatidylethanolamine in the cytosol. anteisopentadecanoyl-phosphatidylserine decarboxylase (EC 4.1.1.65), encoded by peg.2074.
- Glycerol-3-phosphate + CDP-1,2-dianteisopentadecanoylglycerol <-> CMP + Dianteisopentadecanoylphosphatidylglycerophosphate in the cytosol. anteisopentadecanoyl-CDPdiacylglycerol:sn-glycerol-3-phosphate 3-phosphatidyltransferase (EC 2.7.8.5), encoded by peg.1072.
- H2O + Dianteisopentadecanoylphosphatidylglycerophosphate -> Phosphate + H+ + Dianteisopentadecanoylphosphatidylglycerol in the cytosol. anteisopentadecanoyl-Phosphatidylglycerophosphate phosphohydrolase (EC 3.1.3.27), encoded by peg.2769.
- 2-Methylbutyryl-CoA + ACP <-> CoA + 2-methylbutyryl-ACP in the cytosol. 2-methylbutanoyl-CoA:[acyl-carrier-protein] transferase (EC 2.3.1.0), encoded by peg.1051.
- H+ + Malonyl-acyl-carrierprotein- + 2-methylbutyryl-ACP -> CO2 + ACP + 4-methyl-3-oxo-hexanoyl-ACP in the cytosol. 4-methyl-3-oxo-hexanoyl-ACP:malonyl-[acyl-carrier-protein] C-acyltransferase (decarboxylating) (EC 2.3.1.0), encoded by peg.1050 and peg.1054.
- CoA + Myristoyl-ACP <-> Myristoyl-CoA + ACP in the cytosol. tetradecanoyl-ACP:[acyl-carrier-protein] transferase (EC 2.3.1.1), encoded by peg.1051.
- CoA + 14-methyl-hexa-decanoyl-ACP <-> fa12coa + ACP in the cytosol. 14-methyl-hexa-decanoyl-ACP:[acyl-carrier-protein] transferase (EC 2.3.1.0), encoded by peg.1051.
- CoA + 15-methyl-hexa-decanoyl-ACP <-> fa11coa + ACP in the cytosol. 15-methyl-hexa-decanoyl-ACP:[acyl-carrier-protein] transferase (EC 2.3.1.0), encoded by peg.1051.
- fa11coa + 1-isoheptadecanoyl-sn-glycerol 3-phosphate -> CoA + 1,2-diisoheptadecanoyl-sn-glycerol 3-phosphate in the cytosol. isoheptadecanoyl-1-acylglycerol-3-phosphate O-acyltransferase (EC 2.3.1.51), encoded by peg.680.
- ATP + 1,2-Diisoheptadecanoyl-sn-glycerol <-> ADP + 1,2-diisoheptadecanoyl-sn-glycerol 3-phosphate in the cytosol. isoheptadecanoyl-Diacylglycerol kinase (EC 2.7.1.107), encoded by peg.2085.
- CTP + 1,2-diisoheptadecanoyl-sn-glycerol 3-phosphate <-> PPi + CDP-1,2-diisoheptadecanoylglycerol in the cytosol. isoheptadecanoyl-phosphatidate cytidylyltransferase (EC 2.7.7.41), encoded by peg.1409.
- L-Serine + CDP-1,2-diisoheptadecanoylglycerol -> CMP + H+ + Diisoheptadecanoylphosphatidylserine in the cytosol. isoheptadecanoyl-CDPdiacylglycerol-serine O-phosphatidyltransferase (EC 2.7.8.8), encoded by peg.2073.
- 2 H+ + Diisoheptadecanoylphosphatidylserine <-> CO2 + Diisoheptadecanoylphosphatidylethanolamine in the cytosol. isoheptadecanoyl-phosphatidylserine decarboxylase (EC 4.1.1.65), encoded by peg.2074.
- Glycerol-3-phosphate + fa11coa -> CoA + 1-isoheptadecanoyl-sn-glycerol 3-phosphate in the cytosol. isoheptadecanoyl-glycerol-3-phosphate O-acyltransferase (EC 2.3.1.15), encoded by peg.1049 and peg.2546.
- CoA + Octodecanoyl-ACP <-> strcoa + ACP in the cytosol. stearyl-ACP:[acyl-carrier-protein] transferase (EC 2.3.1.3), encoded by peg.1051.
- strcoa + 1-octadecanoyl-sn-glycerol 3-phosphate -> CoA + 1,2-dioctadecanoyl-sn-glycerol 3-phosphate in the cytosol. stearoyl-1-acylglycerol-3-phosphate O-acyltransferase (EC 2.3.1.51), encoded by peg.680.
- CTP + 1,2-dioctadecanoyl-sn-glycerol 3-phosphate <-> PPi + CDP-1,2-dioctadecanoylglycerol in the cytosol. CDP-diacylglycerol synthetase (n-C18:0) (EC 2.7.7.41), encoded by peg.1409.
- L-Serine + CDP-1,2-dioctadecanoylglycerol -> CMP + H+ + phosphatidylserine dioctadecanoyl in the cytosol. Phosphatidylserine syntase (n-C18:0) (EC 2.7.8.8), encoded by peg.2073.
- 2 H+ + phosphatidylserine dioctadecanoyl <-> CO2 + phosphatidylethanolamine dioctadecanoyl in the cytosol. Phosphatidylserine decarboxylase (n-C18:0) (EC 4.1.1.65), encoded by peg.2074.
- ATP + 1,2-Diacyl-sn-glycerol dioctadecanoyl <-> ADP + 1,2-dioctadecanoyl-sn-glycerol 3-phosphate in the cytosol. diacylglycerol kinase (n-C18:0) (EC 2.7.1.107), encoded by peg.2085.
- Glycerol-3-phosphate + strcoa -> CoA + 1-octadecanoyl-sn-glycerol 3-phosphate in the cytosol. stearoyl-glycerol-3-phosphate O-acyltransferase (EC 2.3.1.15), encoded by peg.1049 and peg.2546.
- H2O + 1-octadecanoyl-sn-glycerol 3-phosphate <-> H+ + Glycerol-3-phosphate + ocdca in the cytosol. Lysophospholipase L1 (2-acylglycerophosphotidate, n-C18:0) (periplasm) (EC 3.1.1.5), encoded by peg.3344.
- Glycerol-3-phosphate + CDP-1,2-dihexadecanoylglycerol <-> CMP + Phosphatidylglycerophosphate dihexadecanoyl in the cytosol. Phosphatidylglycerol synthase (n-C16:0) (EC 2.7.8.5), encoded by peg.1072.
- H2O + Phosphatidylglycerophosphate dihexadecanoyl -> Phosphate + H+ + Phosphatidylglycerol dihexadecanoyl in the cytosol. phosphatidylglycerol phosphate phosphatase (n-C16:0) (EC 3.1.3.27), encoded by peg.2769.
- H2O + 2-octadecanoyl-sn-glycerol 3-phosphate <-> H+ + Glycerol-3-phosphate + ocdca_C18H35O2 in the cytosol. Lysophospholipase L2 (2-acylglycerophosphotidate, n-C18:0) (EC 3.1.1.5), encoded by peg.3344.
- Glycerol-3-phosphate + Tetradecenoyl-ACP -> ACP + 1-tetradec-7-enoyl-sn-glycerol 3-phosphate in the cytosol. glycerol-3-phosphate acyltransferase (C14:1) (EC 2.3.1.15), encoded by peg.1049 and peg.2546.
- Tetradecenoyl-ACP + 1-tetradec-7-enoyl-sn-glycerol 3-phosphate -> ACP + 1,2-ditetradec-7-enoyl-sn-glycerol 3-phosphate in the cytosol. 1-tetradec-7-enoyl-sn-glycerol 3-phosphate O-acyltransferase (n-C14:1) (EC 2.3.1.51), encoded by peg.680.
- ATP + 1,2-Diacyl-sn-glycerol ditetradec-7-enoyl <-> ADP + 1,2-ditetradec-7-enoyl-sn-glycerol 3-phosphate in the cytosol. diacylglycerol kinase (n-C14:1) (EC 2.7.1.107), encoded by peg.2085.
- CTP + 1,2-ditetradec-7-enoyl-sn-glycerol 3-phosphate <-> PPi + CDP-1,2-ditetradec-7-enoylglycerol in the cytosol. CDP-diacylglycerol synthetase (n-C14:1) (EC 2.7.7.41), encoded by peg.1409.
- L-Serine + CDP-1,2-ditetradec-7-enoylglycerol -> CMP + H+ + phosphatidylserine ditetradec-7-enoyl in the cytosol. Phosphatidylserine syntase (n-C14:1) (EC 2.7.8.8), encoded by peg.2073.
- 2 H+ + phosphatidylserine ditetradec-7-enoyl <-> CO2 + phosphatidylethanolamine ditetradec-7-enoyl in the cytosol. Phosphatidylserine decarboxylase (n-C14:1) (EC 4.1.1.65), encoded by peg.2074.
- Glycerol-3-phosphate + CDP-1,2-ditetradec-7-enoylglycerol <-> CMP + Phosphatidylglycerophosphate ditetradec-7-enoyl in the cytosol. Phosphatidylglycerol synthase (n-C14:1) (EC 2.7.8.5), encoded by peg.1072.
- H2O + Phosphatidylglycerophosphate ditetradec-7-enoyl -> Phosphate + H+ + Phosphatidylglycerol ditetradec-7-enoyl in the cytosol. phosphatidylglycerol phosphate phosphatase (n-C14:1) (EC 3.1.3.27), encoded by peg.2769.
- H2O + 1-tetradec-7-enoyl-sn-glycerol 3-phosphate <-> H+ + Glycerol-3-phosphate + tetradecenoate in the cytosol. Lysophospholipase L1 (2-acylglycerophosphotidate, n-C14:1) (periplasm) (EC 3.1.1.5), encoded by peg.3344.
- Glycerol-3-phosphate + Dodecanoyl-ACP -> ACP + 1-dodecanoyl-sn-glycerol 3-phosphate in the cytosol. glycerol-3-phosphate acyltransferase (C12:0) (EC 2.3.1.15), encoded by peg.1049 and peg.2546.
- Dodecanoyl-ACP + 1-dodecanoyl-sn-glycerol 3-phosphate -> ACP + 1,2-didodecanoyl-sn-glycerol 3-phosphate in the cytosol. 1-tetradecanoyl-sn-glycerol 3-phosphate O-acyltransferase (n-C12:0) (EC 2.3.1.51), encoded by peg.680.
- ATP + 1,2-Diacyl-sn-glycerol didodecanoyl <-> ADP + 1,2-didodecanoyl-sn-glycerol 3-phosphate in the cytosol. diacylglycerol kinase (n-C12:0) (EC 2.7.1.107), encoded by peg.2085.
- CTP + 1,2-didodecanoyl-sn-glycerol 3-phosphate <-> PPi + CDP-1,2-didodecanoylglycerol in the cytosol. CDP-diacylglycerol synthetase (n-C12:0) (EC 2.7.7.41), encoded by peg.1409.
- L-Serine + CDP-1,2-didodecanoylglycerol -> CMP + H+ + phosphatidylserine didodecanoyl in the cytosol. Phosphatidylserine syntase (n-C12:0) (EC 2.7.8.8), encoded by peg.2073.
- 2 H+ + phosphatidylserine didodecanoyl <-> CO2 + phosphatidylethanolamine didodecanoyl in the cytosol. Phosphatidylserine decarboxylase (n-C12:0) (EC 4.1.1.65), encoded by peg.2074.
- Glycerol-3-phosphate + CDP-1,2-dihexadec-9-enoylglycerol <-> CMP + Phosphatidylglycerophosphate dihexadec-9-enoyl in the cytosol. Phosphatidylglycerol synthase (n-C16:1) (EC 2.7.8.5), encoded by peg.1072.
- H2O + Phosphatidylglycerophosphate dihexadec-9-enoyl -> Phosphate + H+ + Phosphatidylglycerol dihexadec-9-enoyl in the cytosol. phosphatidylglycerol phosphate phosphatase (n-C16:1) (EC 3.1.3.27), encoded by peg.2769.
- H2O + 2-tetradec-7-enoyl-sn-glycerol 3-phosphate <-> H+ + Glycerol-3-phosphate + tetradecenoate in the cytosol. Lysophospholipase L2 (2-acylglycerophosphotidate, n-C14:1) (EC 3.1.1.5), encoded by peg.3344.
- Glycerol-3-phosphate + Octadecanoyl-ACP -> ACP + 1-octadecanoyl-sn-glycerol 3-phosphate in the cytosol. glycerol-3-phosphate acyltransferase (C18:0) (EC 2.3.1.15), encoded by peg.1049 and peg.2546.
- Octadecanoyl-ACP + 1-octadecanoyl-sn-glycerol 3-phosphate -> ACP + 1,2-dioctadecanoyl-sn-glycerol 3-phosphate in the cytosol. 1-octadecanoyl-sn-glycerol 3-phosphate O-acyltransferase (n-C18:0) (EC 2.3.1.51), encoded by peg.680.
- Glycerol-3-phosphate + 2-Demethylmenaquinone 8 -> Glycerone-phosphate + 2-Demethylmenaquinol 8 in the cytosol. glycerol-3-phosphate dehydrogenase (demethylmenaquinone-8) (EC 1.1.99.5), encoded by peg.3045.
- Fumarate + 2-Demethylmenaquinol 8 <-> Succinate + 2-Demethylmenaquinone 8 in the cytosol. fumarate reductase (EC 1.3.99.1), encoded by peg.1993 and peg.1994 and peg.1995 and peg.1996.
- Fumarate + Menaquinol 8 <-> Succinate + Menaquinone 8 in the cytosol. fumarate reductase (EC 1.3.99.1), encoded by peg.1993 and peg.1994 and peg.1995 and peg.1996.
- Succinate [extracellular] + H+ [extracellular] <-> Succinate [cytosol] + H+ [cytosol]. succinate transporter in/out via proton symport (EC 2.A.56.-.-), encoded by (peg.2166) or (peg.2510).
- H2O + NADP + 4-Oxobutanoate <-> NADPH + Succinate + 2 H+ in the cytosol. Succinate-semialdehyde:NADP+ oxidoreductase (EC 1.2.1.16), encoded by (peg.28) or (peg.5049).
- Succinate + Ubiquinone-8 <-> Fumarate + Ubiquinol-8 in the cytosol. succinate dehydrogenase (irreversible) (EC 1.3.99.1), encoded by peg.1993 and peg.1994 and peg.1995 and peg.1996.
- H+ [extracellular] + Fumarate [extracellular] <-> H+ [cytosol] + Fumarate [cytosol]. fumarate transport in/out via proton symport (EC 2.A.56.-.-), encoded by (peg.2166) or (peg.2510).
- NADH + H+ + Menaquinone 8 -> NAD + Menaquinol 8 in the cytosol. NADH dehydrogenase (menaquinone-8 & 0 protons) (EC 1.6.5.3), encoded by peg.2229.
- 0.5 O2 [cytosol] + 2 H+ [cytosol] + Menaquinol 8 [cytosol] -> H2O [cytosol] + 2 H+ [extracellular] + Menaquinone 8 [cytosol]. cytochrome oxidase bd (menaquinol-8: 2 protons), encoded by (peg.1858 and peg.1859 and peg.1860 and peg.1861) or (peg.1996) or (peg.2914 and peg.2915 and peg.2916 and peg.2917) or (peg.2928 and peg.2929) or (peg.4682 and peg.4683).
- 2 H+ [cytosol] + Nitrate [cytosol] + Menaquinol 8 [cytosol] <-> H2O [cytosol] + 2 H+ [extracellular] + Nitrite [cytosol] + Menaquinone 8 [cytosol]. Nitrate reductase (Menaquinol-8), encoded by (peg.4414 and peg.4415 and peg.4416 and peg.4417) or (peg.4659) or (peg.4662).
- H2O + NO + Oxidized azurin <-> 2 H+ + Nitrite + Reduced azurin in the cytosol. Reduced azurin:oxygen oxidoreductase (EC 1.7.2.1), encoded by (peg.4429) or (peg.4941).
- 3 NADPH + 5 H+ + Nitrite -> 2 H2O + 3 NADP + NH3 in the cytosol. ammonium-hydroxide:NAD(P)+ oxidoreductase (EC 1.7.1.4), encoded by peg.4661 and peg.4662.
- 3 NADH + 5 H+ + Nitrite -> 2 H2O + 3 NAD + NH3 in the cytosol. ammonium-hydroxide:NADP+ oxidoreductase (EC 1.7.1.4), encoded by peg.4659 and peg.4661 and peg.4662.
- 2 H+ [cytosol] + Nitrate [cytosol] + Ubiquinol-8 [cytosol] <-> H2O [cytosol] + 2 H+ [extracellular] + Nitrite [cytosol] + Ubiquinone-8 [cytosol]. Nitrate reductase (Ubiquinol-8) (EC 1.7.99.4), encoded by (peg.4414 and peg.4415 and peg.4416 and peg.4417) or (peg.4659).
- H+ [extracellular] + Nitrite [extracellular] <-> H+ [cytosol] + Nitrite [cytosol]. nitrite transport in via proton symport, encoded by (peg.4412) or (peg.4413) or (peg.4663).
- L-Malate + Menaquinone 8 -> Oxaloacetate + Menaquinol 8 in the cytosol. Malate dehydrogenase (menaquinone 8 as acceptor) (EC 1.1.99.16), encoded by peg.4254.
- L-Malate + Ubiquinone-8 <-> Oxaloacetate + Ubiquinol-8 in the cytosol. Malate dehydrogenase (ubiquinone 8 as acceptor) (EC 1.1.99.16), encoded by peg.4254.
- Glycolate + Menaquinone 8 -> Glyoxalate + Menaquinol 8 in the cytosol. Glycolate oxidase, encoded by peg.2666 and peg.2667 and peg.2668.
- H2O + NAD + Glyoxalate <-> NADH + 2 H+ + Oxalate in the cytosol. aldehyde dehydrogenase (glyoxylate, NAD), encoded by (peg.2110) or (peg.2350) or (peg.3128).
- Glycolate + Ubiquinone-8 <-> Glyoxalate + Ubiquinol-8 in the cytosol. Glycolate oxidase, encoded by peg.2666 and peg.2667 and peg.2668.